One subsystem of KBase model GCF_000219535.2, a genome-scale metabolic model of Brevibacillus laterosporus LMG 15441: 5 reactions and 5 genes.
The model file names no subsystems; reactions are grouped by the subsystem or pathway that their identifiers have in BiGG, VMH, KEGG or MetaCyc, so a group may be only a fragment of its pathway.

- Fumarate + 2-Methylnaphthalene → Naphthyl-2-methyl-succinic acid in the cytosol. rxn04712 (EC 4.1.99.-), encoded by BRLA_RS07205. KEGG R06903.
- Succinyl-CoA + Naphthyl-2-methyl-succinic acid ⇌ Succinate + Naphthyl-2-methyl-succinyl-CoA in the cytosol. rxn04713 (EC 2.8.3.-), encoded by BRLA_RS07125 and BRLA_RS07120. KEGG R06904.
- NADH + O2 + 2 H+ + 3-Methylsalicylate → H2O + NAD + CO2 + 3-Methylcatechol in the cytosol. salicylate,NADH:oxygen oxidoreductase (1-hydroxylating,decarboxylating) (EC 1.14.13.1), encoded by BRLA_RS17875 and BRLA_RS13290. KEGG R06915.
- NADH + O2 + 2 H+ + m-Cresotic acid → H2O + NAD + CO2 + 4-Methylcatechol in the cytosol. salicylate,NADH:oxygen oxidoreductase (1-hydroxylating,decarboxylating) (EC 1.14.13.1), encoded by BRLA_RS17875 and BRLA_RS13290. KEGG R06939.
- NADH + O2 + 2 H+ + 4-Hydroxymethylsalicylate → H2O + NAD + CO2 + 4-Hydroxymethylcatechol in the cytosol. salicylate,NADH:oxygen oxidoreductase (1-hydroxylating,decarboxylating) (EC 1.14.13.1), encoded by BRLA_RS17875 and BRLA_RS13290. KEGG R06936.

Subsystem: Naphthalene degradation